Empty model structure (CompBtBs/COBRAxy): ['Hexadecanoate exchange']
Organism: an organism or community that the file does not name
1 reaction.

Boundary reactions, extracellular, both ways: palmitatex.